Cholesterol metabolism in Erysipelotrichaceae nov ERR2230080
Subsystem of AGORA2 Erysipelotrichaceae nov ERR2230080, a genome-scale metabolic model of Erysipelotrichaceae nov ERR2230080, version 2.01. It holds 4 reactions and 3 genes.

1. Dimethylallyltranstransferase, EC 2.5.1.1
   Dimethylallyl diphosphate + Isopentenyl diphosphate => Geranyl diphosphate + Diphosphate  (cytosol)
   Genes: ERR2230080.contigs.RAST.CDS.2258 and unknown genes

2. Geranyltranstransferase, EC 2.5.1.10
   Geranyl diphosphate + Isopentenyl diphosphate => Farnesyl diphosphate + Diphosphate  (cytosol)
   Genes: unknown genes and ERR2230080.contigs.RAST.CDS.2258

3. Farnesyltranstransferase, EC 2.5.1.29
   Farnesyl diphosphate + Isopentenyl diphosphate => 2-trans,6-trans,10-trans-geranylgeranyl diphosphate(3-) + Diphosphate  (cytosol)
   Genes: ERR2230080.contigs.RAST.CDS.330

4. Farnesyltranstransferase (Trans, Trans, Cis-Geranylgeranyl Diphosphate-Generating), EC 2.5.1.-
   Farnesyl diphosphate + Isopentenyl diphosphate => Diphosphate + trans,trans,cis-Geranylgeranyl diphosphate  (cytosol)
   Genes: ERR2230080.contigs.RAST.CDS.2514